Citrate cycle (TCA cycle) in Gardnerella vaginalis
Subsystem of 2702.171 (emmamglass/Gardnerella_Pangenome), a genome-scale metabolic model of Gardnerella vaginalis. It holds 3 reactions and 4 genes.
The model file names no subsystems; reactions are grouped by the subsystem or pathway that their identifiers have in BiGG, VMH, KEGG or MetaCyc, so a group may be only a fragment of its pathway.
The model names genes by KEGG entries, such as ccv:CCV52592_0433. These are probably homologs, not this organism's own genes.

- L-Malate <=> Fumarate + H2O in the cytosol. Fumarate Hydratase (EC 4.2.1.2), encoded by ccv:CCV52592_0433.
- Succinate + Q <=> QH2 + Fumarate in the cytosol. Complex_II (EC 1.3.5.1), encoded by gva:HMPREF0424_0867 or gva:HMPREF0424_0636.
- NAD + L-Malate <=> NADH + Oxaloacetate + H+ in the cytosol. Malate Dehydrogenase (Nad) (EC 1.1.1.299, 1.1.1.37), encoded by gva:HMPREF0424_0584.

Genes: ccv:CCV52592_0433, gva:HMPREF0424_0867, gva:HMPREF0424_0636, gva:HMPREF0424_0584